Glycerophospholipid metabolism - Variovorax sp. PAMC26660
KEGG pathway vaz00564
Organism: Variovorax sp. PAMC26660 (Prokaryotes > Bacteria > Betaproteobacteria > Variovorax)
The steps and any description are KEGG's general ones. This genome's genes are matched to them by orthology.
Only part of this genome's gene assignments is listed here.
Class: Metabolism > Lipid metabolism

Reactions
- Phosphatidylserine => Phosphatidylethanolamine. Phosphatidylserine <=> Phosphatidylethanolamine + CO2 (R02055, EC 4.1.1.65). Catalysed by phosphatidylserine decarboxylase: psd (H7F35_22610).
- Phosphatidylcholine => Choline phosphate + 1,2-Diacyl-sn-glycerol. Phosphatidylcholine + H2O <=> 1,2-Diacyl-sn-glycerol + Choline phosphate (R01312, EC 3.1.4.3). Catalysed by phospholipase C: H7F35_17825, H7F35_25190.
- sn-Glycero-3-phosphocholine => sn-Glycerol 3-phosphate + Choline. sn-Glycero-3-phosphocholine + H2O <=> Choline + sn-Glycerol 3-phosphate (R01030, EC 3.1.4.46). Catalysed by glycerophosphoryl diester phosphodiesterase: ugpQ (H7F35_04965), H7F35_25220.
- sn-Glycerol 3-phosphate <=> Glycerone phosphate. sn-Glycerol 3-phosphate + NAD+ <=> Glycerone phosphate + NADH + H+ (R00842, EC 1.1.1.94). Catalysed by glycerol-3-phosphate dehydrogenase (NAD(P)+): H7F35_04750.
- sn-Glycerol 3-phosphate <=> Glycerone phosphate. sn-Glycerol 3-phosphate + NADP+ <=> Glycerone phosphate + NADPH + H+ (R00844, EC 1.1.1.94). Catalysed by glycerol-3-phosphate dehydrogenase (NAD(P)+): H7F35_04750.
- sn-Glycerol 3-phosphate => 1-Acyl-sn-glycerol 3-phosphate. Acyl phosphate + sn-Glycerol 3-phosphate <=> 1-Acyl-sn-glycerol 3-phosphate + Orthophosphate (R12241, EC 2.3.1.275). Catalysed by acyl phosphate:glycerol-3-phosphate acyltransferase: plsY (H7F35_01950).
- Phosphatidylethanolamine => Ethanolamine phosphate + 1,2-Diacyl-sn-glycerol. Phosphatidylethanolamine + H2O <=> 1,2-Diacyl-sn-glycerol + Ethanolamine phosphate (R02052, EC 3.1.4.3). Catalysed by phospholipase C: H7F35_17825, H7F35_25190.
- Ethanolamine <=> Acetaldehyde. Ethanolamine <=> Acetaldehyde + Ammonia (R00749, EC 4.3.1.7). Catalysed by ethanolamine ammonia-lyase small subunit: eutC (H7F35_24800).
- sn-Glycero-3-phosphoethanolamine => Ethanolamine + sn-Glycerol 3-phosphate. sn-Glycero-3-phosphoethanolamine + H2O <=> Ethanolamine + sn-Glycerol 3-phosphate (R01470, EC 3.1.4.46). Catalysed by glycerophosphoryl diester phosphodiesterase: ugpQ, H7F35_25220.
- CDP-diacylglycerol => Phosphatidylglycerophosphate. CDP-diacylglycerol + sn-Glycerol 3-phosphate <=> CMP + Phosphatidylglycerophosphate (R01801, EC 2.7.8.5). Catalysed by CDP-diacylglycerol---glycerol-3-phosphate 3-phosphatidyltransferase: pgsA (H7F35_22955).
- Phosphatidylglycerol => 1,2-Diacyl-sn-glycerol + 1,2-Diacyl-sn-glycerol. Phosphatidylglycerol + H2O <=> 1,2-Diacyl-sn-glycerol + sn-Glycerol 3-phosphate (R02027, EC 3.1.4.3). Catalysed by phospholipase C: H7F35_17825, H7F35_25190.
- Phosphatidylglycerol => Cardiolipin. 2 Phosphatidylglycerol <=> Cardiolipin + Glycerol (R07390, EC 2.7.8.-). Catalysed by cardiolipin synthase A/B: cls (H7F35_32210).

Modules complete in this genome
- Phosphatidylethanolamine (PE) biosynthesis, PA => PS => PE (M00093)
